# Metabolic pathways - Protaetiibacter larvae (part 3 of 5)
KEGG pathway lyk01100
Organism: Protaetiibacter larvae (Prokaryotes > Bacteria > Actinomycetota > Protaetiibacter)
The steps and any description are KEGG's general ones. This genome's genes are matched to them by orthology.

Tryptophan biosynthesis, chorismate => tryptophan (module M00023, partly present):
2. Anthranilate <=> N-(5-Phospho-D-ribosyl)anthranilate. N-(5-Phospho-D-ribosyl)anthranilate + Diphosphate <=> Anthranilate + 5-Phospho-alpha-D-ribose 1-diphosphate (R01073, EC 2.4.2.18). Catalysed by anthranilate phosphoribosyltransferase: trpD (FLP23_08260).
3. N-(5-Phospho-D-ribosyl)anthranilate <=> 1-(2-Carboxyphenylamino)-1-deoxy-D-ribulose 5-phosphate (R03509, EC 5.3.1.24). Catalysed by phosphoribosyl isomerase A: priA.
4. 1-(2-Carboxyphenylamino)-1-deoxy-D-ribulose 5-phosphate <=> Indoleglycerol phosphate. 1-(2-Carboxyphenylamino)-1-deoxy-D-ribulose 5-phosphate <=> Indoleglycerol phosphate + CO2 + H2O (R03508, EC 4.1.1.48). Catalysed by indole-3-glycerol phosphate synthase: trpC (FLP23_08840).
5. Indoleglycerol phosphate <=> L-Tryptophan. L-Serine + Indoleglycerol phosphate <=> L-Tryptophan + D-Glyceraldehyde 3-phosphate + H2O (R02722, EC 4.2.1.20). Catalysed by tryptophan synthase alpha chain: FLP23_08830; tryptophan synthase beta chain: trpB (FLP23_08835).

De novo pyrimidine biosynthesis, glutamine (+ PRPP) => UMP (module M00051, partly present):
1. L-Glutamine <=> Carbamoyl phosphate. Reaction R00575 (carB, carA), as in step 2 of module M00978.
2. Carbamoyl phosphate <=> N-Carbamoyl-L-aspartate. Carbamoyl phosphate + L-Aspartate <=> Orthophosphate + N-Carbamoyl-L-aspartate (R01397, EC 2.1.3.2). Catalysed by aspartate carbamoyltransferase catalytic subunit: FLP23_08955.
3. N-Carbamoyl-L-aspartate <=> (S)-Dihydroorotate. (S)-Dihydroorotate + H2O <=> N-Carbamoyl-L-aspartate (R01993, EC 3.5.2.3). Catalysed by dihydroorotase: FLP23_08950.
4. (S)-Dihydroorotate <=> Orotate. (S)-Dihydroorotate + Quinone <=> Orotate + Hydroquinone (R01868, EC 1.3.5.2). Catalysed by dihydroorotate dehydrogenase: FLP23_08195.
5. Orotate + 5-Phospho-alpha-D-ribose 1-diphosphate <=> Orotidine 5'-phosphate. Orotidine 5'-phosphate + Diphosphate <=> Orotate + 5-Phospho-alpha-D-ribose 1-diphosphate (R01870, EC 2.4.2.10). Catalysed by orotate phosphoribosyltransferase: FLP23_03240.
6. Orotidine 5'-phosphate <=> UMP. Orotidine 5'-phosphate <=> UMP + CO2 (R00965, EC 4.1.1.23). Catalysed by orotidine-5'-phosphate decarboxylase: pyrF (FLP23_08930).

Pyrimidine degradation, uracil => beta-alanine, thymine => 3-aminoisobutanoate (module M00046, partly present):
1. Uracil <=> 5,6-Dihydrouracil. Reaction R00978 or R00977. No gene is listed for this step.
2. 5,6-Dihydrouracil <=> 3-Ureidopropionate. 5,6-Dihydrouracil + H2O <=> 3-Ureidopropionate (R02269, EC 3.5.2.2). Catalysed by dihydropyrimidinase: hydA (FLP23_11715).
3. 3-Ureidopropionate <=> beta-Alanine. 3-Ureidopropionate + H2O <=> beta-Alanine + CO2 + Ammonia (R00905, EC 3.5.1.6). Catalysed by beta-ureidopropionase: FLP23_11720.
4. New starting compound: Thymine <=> (R)-5,6-Dihydrothymine. Reaction R01415 or R11026. No gene is listed for this step.
5. (R)-5,6-Dihydrothymine <=> (R)-3-Ureidoisobutyrate. (R)-5,6-Dihydrothymine + H2O <=> (R)-3-Ureidoisobutyrate (R03055, EC 3.5.2.2). Catalysed by dihydropyrimidinase: hydA.
6. (R)-3-Ureidoisobutyrate <=> (R)-3-Amino-2-methylpropanoate. (R)-3-Ureidoisobutyrate + H2O <=> (R)-3-Amino-2-methylpropanoate + CO2 + Ammonia (R04666, EC 3.5.1.6). Catalysed by beta-ureidopropionase: FLP23_11720.

Pantothenate biosynthesis, valine/L-aspartate => pantothenate (module M00119, partly present):
1. L-Valine <=> 3-Methyl-2-oxobutanoic acid. Reaction R01214 (FLP23_12125), as in step 5 of module M00019.
2. 3-Methyl-2-oxobutanoic acid <=> 2-Dehydropantoate. 5,10-Methylenetetrahydrofolate + 3-Methyl-2-oxobutanoic acid + H2O <=> Tetrahydrofolate + 2-Dehydropantoate (R01226, EC 2.1.2.11). Catalysed by 3-methyl-2-oxobutanoate hydroxymethyltransferase: panB (FLP23_09405).
3. 2-Dehydropantoate <=> (R)-Pantoate. (R)-Pantoate + NADP+ <=> 2-Dehydropantoate + NADPH + H+ (R02472, EC 1.1.1.169). Catalysed by 2-dehydropantoate 2-reductase: FLP23_10060.
4. New starting compound: L-Aspartate <=> beta-Alanine. Reaction R00489. No gene is listed for this step.
5. (R)-Pantoate + beta-Alanine <=> Pantothenate. ATP + (R)-Pantoate + beta-Alanine <=> AMP + Diphosphate + Pantothenate (R02473, EC 6.3.2.1). Catalysed by pantoate--beta-alanine ligase: FLP23_03635.

Fatty acid biosynthesis, initiation (module M00082, partly present):
1. Acetyl-CoA <=> Malonyl-CoA. ATP + Acetyl-CoA + HCO3- <=> ADP + Orthophosphate + Malonyl-CoA (R00742, EC 6.4.1.2). Catalysed by acetyl-CoA/propionyl-CoA/long-chain acyl-CoA carboxylase, biotin carboxylase, biotin carboxyl carrier protein: FLP23_00585.
2. Malonyl-CoA <=> Malonyl-[acyl-carrier protein]. Malonyl-CoA + Acyl-carrier protein <=> CoA + Malonyl-[acyl-carrier protein] (R01626, EC 2.3.1.39). Catalysed by [acyl-carrier-protein] S-malonyltransferase: FLP23_09480.
3. From the substrate of step 1: Acetyl-CoA <=> Acetyl-[acyl-carrier protein]. Reaction R01624. No gene is listed for this step.
4. Acetyl-[acyl-carrier protein] + Malonyl-[acyl-carrier protein] <=> Acetoacetyl-[acp]. Acetyl-[acyl-carrier protein] + Malonyl-[acyl-carrier protein] <=> Acetoacetyl-[acp] + CO2 + Acyl-carrier protein (R04355, EC 2.3.1.179). Catalysed by 3-oxoacyl-[acyl-carrier-protein] synthase II: fabF (FLP23_09495).
  Alternative to steps 3-4: Acetyl-CoA + Malonyl-[acyl-carrier protein] <=> Acetoacetyl-[acp]. Acetyl-CoA + Malonyl-[acyl-carrier protein] <=> Acetoacetyl-[acp] + CoA + CO2 (R10707, EC 2.3.1.180). Catalysed by 3-oxoacyl-[acyl-carrier-protein] synthase III: FLP23_09485.

Proline metabolism (module M00972, partly present):
1. L-Ornithine <=> L-Glutamate 5-semialdehyde. L-Ornithine + 2-Oxoglutarate <=> L-Glutamate 5-semialdehyde + L-Glutamate (R00667, EC 2.6.1.13). Catalysed by ornithine--oxo-acid transaminase: rocD (FLP23_02460).
2. L-Glutamate 5-semialdehyde <=> (S)-1-Pyrroline-5-carboxylate. L-Glutamate 5-semialdehyde <=> (S)-1-Pyrroline-5-carboxylate + H2O (R03314). Non-enzymatic.
3. (S)-1-Pyrroline-5-carboxylate <=> L-Proline. L-Proline + NAD+ <=> (S)-1-Pyrroline-5-carboxylate + NADH + H+ (R01248, EC 1.5.1.2). Catalysed by pyrroline-5-carboxylate reductase: proC. Alternatively: Reaction R01251 (proC), as in step 4 of module M00015.
4. L-Proline <=> (S)-1-Pyrroline-5-carboxylate. Reaction R01253 (FLP23_02490), as in step 1 of module M00970.

Adenine ribonucleotide degradation, AMP => Urate (module M00958, partly present):
1. AMP <=> IMP. Reaction R00181. No gene is listed for this step.
2. IMP <=> Inosine. IMP + H2O <=> Inosine + Orthophosphate (R01126, EC 3.1.3.5). Catalysed by 5'-nucleotidase: FLP23_03250.
3. From the substrate of step 1: AMP <=> Adenosine. AMP + H2O <=> Adenosine + Orthophosphate (R00183, EC 3.1.3.5). Catalysed by 5'-nucleotidase: FLP23_03250.
4. Adenosine <=> Inosine. Adenosine + H2O <=> Inosine + Ammonia (R01560, EC 3.5.4.4). Catalysed by adenosine deaminase: FLP23_00630.
5. Inosine <=> Hypoxanthine. Inosine + Orthophosphate <=> Hypoxanthine + alpha-D-Ribose 1-phosphate (R01863, EC 2.4.2.1). Catalysed by purine-nucleoside phosphorylase: FLP23_00610.
6. Hypoxanthine <=> Xanthine. Reaction R01768 or R01769. No gene is listed for this step.
7. Xanthine <=> Urate. Reaction R02103 or R02107. No gene is listed for this step.

Phenylalanine biosynthesis, chorismate => phenylpyruvate => phenylalanine (module M00024, partly present):
1. Chorismate <=> Prephenate (R01715, EC 5.4.99.5). Catalysed by chorismate mutase: FLP23_03295.
2. Prephenate <=> Phenylpyruvate. Prephenate <=> Phenylpyruvate + H2O + CO2 (R01373, EC 4.2.1.51). Catalysed by prephenate dehydratase: pheA (FLP23_02275).
3. Phenylpyruvate <=> L-Phenylalanine. L-Phenylalanine + 2-Oxoglutarate <=> Phenylpyruvate + L-Glutamate (R00694, EC 2.6.1.9). Catalysed by histidinol-phosphate aminotransferase: FLP23_02705, FLP23_07580.

Tyrosine biosynthesis, chorismate => HPP => tyrosine (module M00025, partly present):
1. Chorismate <=> Prephenate. Reaction R01715 (FLP23_03295), as in step 1 of module M00024.
2. Prephenate <=> 3-(4-Hydroxyphenyl)pyruvate. Prephenate + NAD+ <=> 3-(4-Hydroxyphenyl)pyruvate + CO2 + NADH + H+ (R01728, EC 1.3.1.12). Catalysed by prephenate dehydrogenase: FLP23_07790.
3. 3-(4-Hydroxyphenyl)pyruvate <=> L-Tyrosine. L-Tyrosine + 2-Oxoglutarate <=> 3-(4-Hydroxyphenyl)pyruvate + L-Glutamate (R00734, EC 2.6.1.9). Catalysed by histidinol-phosphate aminotransferase: FLP23_02705, FLP23_07580.

GABA (gamma-Aminobutyrate) shunt (module M00027, partly present):
1. L-Glutamate <=> 4-Aminobutanoate. Reaction R00261. No gene is listed for this step.
2. 4-Aminobutanoate <=> Succinate semialdehyde. 4-Aminobutanoate + 2-Oxoglutarate <=> Succinate semialdehyde + L-Glutamate (R01648, EC 2.6.1.19). Catalysed by 4-aminobutyrate aminotransferase / (S)-3-amino-2-methylpropionate transaminase / 5-aminovalerate transaminase: FLP23_10180, gabT (FLP23_10195).
3. Succinate semialdehyde <=> Succinate. Succinate semialdehyde + NAD+ + H2O <=> Succinate + NADH + H+ (R00713, EC 1.2.1.16). Catalysed by succinate-semialdehyde dehydrogenase / glutarate-semialdehyde dehydrogenase: FLP23_00800, FLP23_06170. Alternatively: Succinate semialdehyde + NADP+ + H2O <=> Succinate + NADPH + H+ (R00714, EC 1.2.1.16, 1.2.1.79). Catalysed by succinate-semialdehyde dehydrogenase / glutarate-semialdehyde dehydrogenase: FLP23_00800, FLP23_06170.

C1-unit interconversion, prokaryotes (module M00140, partly present):
1. Tetrahydrofolate <=> 5,10-Methylenetetrahydrofolate. 5,10-Methylenetetrahydrofolate + Glycine + H2O <=> Tetrahydrofolate + L-Serine (R00945, EC 2.1.2.1). Catalysed by glycine hydroxymethyltransferase: FLP23_04495.
2. 5,10-Methylenetetrahydrofolate <=> 5,10-Methenyltetrahydrofolate. 5,10-Methylenetetrahydrofolate + NADP+ <=> 5,10-Methenyltetrahydrofolate + NADPH (R01220, EC 1.5.1.5). Catalysed by methylenetetrahydrofolate dehydrogenase (NADP+) / methenyltetrahydrofolate cyclohydrolase: FLP23_04500.
3. 5,10-Methenyltetrahydrofolate <=> 10-Formyltetrahydrofolate. 5,10-Methenyltetrahydrofolate + H2O <=> 10-Formyltetrahydrofolate + H+ (R01655, EC 3.5.4.9). Catalysed by methylenetetrahydrofolate dehydrogenase (NADP+) / methenyltetrahydrofolate cyclohydrolase: FLP23_04500.
4. 10-Formyltetrahydrofolate <=> Tetrahydrofolate. Reaction R00943. No gene is listed for this step.

Isoleucine biosynthesis, pyruvate => 2-oxobutanoate (module M00535, partly present):
1. Pyruvate <=> (R)-2-Methylmalate. Reaction R07399. No gene is listed for this step.
2. (R)-2-Methylmalate <=> 2-Methylmaleate. (R)-2-Methylmalate <=> 2-Methylmaleate + H2O (R03896, EC 4.2.1.35). Catalysed by 3-isopropylmalate/(R)-2-methylmalate dehydratase large subunit: leuC; 3-isopropylmalate/(R)-2-methylmalate dehydratase small subunit: leuD.
3. 2-Methylmaleate <=> D-erythro-3-Methylmalate. 2-Methylmaleate + H2O <=> D-erythro-3-Methylmalate (R03898, EC 4.2.1.35). Catalysed by 3-isopropylmalate/(R)-2-methylmalate dehydratase large subunit: leuC; 3-isopropylmalate/(R)-2-methylmalate dehydratase small subunit: leuD.
4. D-erythro-3-Methylmalate <=> 2-Oxobutanoate. 2-Oxobutanoate + CO2 + NADH + H+ <=> D-erythro-3-Methylmalate + NAD+ (R00994, EC 1.1.1.85). Catalysed by 3-isopropylmalate dehydrogenase: FLP23_04930, FLP23_05425, FLP23_12130.

Glycogen biosynthesis, glucose-1P => glycogen/starch (module M00854, partly present):
1. D-Glucose 1-phosphate <=> UDP-glucose. Reaction R00289 (galU), as in step 3 of module M00549.
2. UDP-glucose <=> Amylose. Reaction R00292. No gene is listed for this step.
3. From the substrate of step 1: D-Glucose 1-phosphate <=> ADP-glucose. ATP + D-Glucose 1-phosphate <=> Diphosphate + ADP-glucose (R00948, EC 2.7.7.27). Catalysed by glucose-1-phosphate adenylyltransferase: glgC (FLP23_08590).
4. ADP-glucose <=> Amylose. Reaction R02421. No gene is listed for this step.
5. Amylose <=> Starch (R02110, EC 2.4.1.18). Catalysed by 1,4-alpha-glucan branching enzyme: glgB (FLP23_11300).

Galactose degradation, Leloir pathway, galactose => alpha-D-glucose-1P (module M00632, partly present):
1. D-Galactose <=> alpha-D-Galactose (R10619, EC 5.1.3.3). Catalysed by aldose 1-epimerase: FLP23_04505, FLP23_04510.
2. alpha-D-Galactose <=> alpha-D-Galactose 1-phosphate. Reaction R01092. No gene is listed for this step.
3. alpha-D-Galactose 1-phosphate + UDP-glucose <=> UDP-alpha-D-galactose + D-Glucose 1-phosphate. Reaction R00955. No gene is listed for this step.
4. UDP-alpha-D-galactose <=> UDP-glucose. UDP-glucose <=> UDP-alpha-D-galactose (R00291, EC 5.1.3.2). Catalysed by UDP-glucose 4-epimerase: galE (FLP23_00330), FLP23_00430, FLP23_00480, FLP23_05085.

Glycogen degradation, glycogen => glucose-6P (module M00855, partly present):
1. Starch <=> D-Glucose 1-phosphate. Starch + Orthophosphate <=> Amylose + D-Glucose 1-phosphate (R02111, EC 2.4.1.1). Catalysed by glycogen phosphorylase: FLP23_11265; glycogen debranching enzyme: glgX (FLP23_11250).
2. D-Glucose 1-phosphate <=> D-Glucose 6-phosphate (R08639, EC 5.4.2.2). Catalysed by phosphoglucomutase: FLP23_02280.

Guanine ribonucleotide degradation, GMP => Urate (module M00959, partly present):
1. GMP <=> Guanosine. GMP + H2O <=> Guanosine + Orthophosphate (R01227, EC 3.1.3.5). Catalysed by 5'-nucleotidase: FLP23_03250.
2. Guanosine <=> Guanine. Guanosine + Orthophosphate <=> Guanine + alpha-D-Ribose 1-phosphate (R02147, EC 2.4.2.1). Catalysed by purine-nucleoside phosphorylase: FLP23_00610.
3. Guanine <=> Xanthine. Reaction R01676. No gene is listed for this step.
4. Xanthine <=> Urate. Reaction R02103 or R02107. No gene is listed for this step.

Further reactions:
  Acetoacetyl-[acp] <=> (3R)-3-Hydroxybutanoyl-[acyl-carrier protein]. (3R)-3-Hydroxybutanoyl-[acyl-carrier protein] + NADP+ <=> Acetoacetyl-[acp] + NADPH + H+ (R04533, EC 1.1.1.100). Catalysed by 3-oxoacyl-[acyl-carrier protein] reductase: FLP23_04950, FLP23_06415, FLP23_08600.
  Butyryl-[acp] + Malonyl-[acyl-carrier protein] <=> 3-Oxohexanoyl-[acp]. Butyryl-[acp] + Malonyl-[acyl-carrier protein] <=> 3-Oxohexanoyl-[acp] + CO2 + Acyl-carrier protein (R04952, EC 2.3.1.179). Catalysed by 3-oxoacyl-[acyl-carrier-protein] synthase II: fabF.
  3-Oxohexanoyl-[acp] <=> (3R)-3-Hydroxyhexanoyl-[acyl-carrier protein]. (3R)-3-Hydroxyhexanoyl-[acyl-carrier protein] + NADP+ <=> 3-Oxohexanoyl-[acp] + NADPH + H+ (R04953, EC 1.1.1.100). Catalysed by 3-oxoacyl-[acyl-carrier protein] reductase: FLP23_04950, FLP23_06415, FLP23_08600.
  Hexanoyl-[acp] + Malonyl-[acyl-carrier protein] <=> 3-Oxooctanoyl-[acp]. Hexanoyl-[acp] + Malonyl-[acyl-carrier protein] <=> 3-Oxooctanoyl-[acp] + CO2 + Acyl-carrier protein (R04957, EC 2.3.1.179). Catalysed by 3-oxoacyl-[acyl-carrier-protein] synthase II: fabF.
  3-Oxooctanoyl-[acp] <=> (3R)-3-Hydroxyoctanoyl-[acyl-carrier protein]. (3R)-3-Hydroxyoctanoyl-[acyl-carrier protein] + NADP+ <=> 3-Oxooctanoyl-[acp] + NADPH + H+ (R04536, EC 1.1.1.100). Catalysed by 3-oxoacyl-[acyl-carrier protein] reductase: FLP23_04950, FLP23_06415, FLP23_08600.
  Octanoyl-[acp] + Malonyl-[acyl-carrier protein] <=> 3-Oxodecanoyl-[acp]. Octanoyl-[acp] + Malonyl-[acyl-carrier protein] <=> 3-Oxodecanoyl-[acp] + CO2 + Acyl-carrier protein (R04960, EC 2.3.1.179). Catalysed by 3-oxoacyl-[acyl-carrier-protein] synthase II: fabF.
  3-Oxodecanoyl-[acp] <=> (3R)-3-Hydroxydecanoyl-[acyl-carrier protein]. (3R)-3-Hydroxydecanoyl-[acyl-carrier protein] + NADP+ <=> 3-Oxodecanoyl-[acp] + NADPH (R04534, EC 1.1.1.100). Catalysed by 3-oxoacyl-[acyl-carrier protein] reductase: FLP23_04950, FLP23_06415, FLP23_08600.
  Decanoyl-[acp] + Malonyl-[acyl-carrier protein] <=> 3-Oxododecanoyl-[acp]. Decanoyl-[acp] + Malonyl-[acyl-carrier protein] <=> 3-Oxododecanoyl-[acp] + CO2 + Acyl-carrier protein (R04963, EC 2.3.1.179). Catalysed by 3-oxoacyl-[acyl-carrier-protein] synthase II: fabF.
  3-Oxododecanoyl-[acp] <=> (3R)-3-Hydroxydodecanoyl-[acyl-carrier protein]. (3R)-3-Hydroxydodecanoyl-[acyl-carrier protein] + NADP+ <=> 3-Oxododecanoyl-[acp] + NADPH + H+ (R04964, EC 1.1.1.100). Catalysed by 3-oxoacyl-[acyl-carrier protein] reductase: FLP23_04950, FLP23_06415, FLP23_08600.
  Dodecanoyl-[acyl-carrier protein] + Malonyl-[acyl-carrier protein] <=> 3-Oxotetradecanoyl-[acp]. Dodecanoyl-[acyl-carrier protein] + Malonyl-[acyl-carrier protein] <=> 3-Oxotetradecanoyl-[acp] + CO2 + Acyl-carrier protein (R04726, EC 2.3.1.179). Catalysed by 3-oxoacyl-[acyl-carrier-protein] synthase II: fabF.
  3-Oxotetradecanoyl-[acp] <=> (3R)-3-Hydroxytetradecanoyl-[acyl-carrier protein]. (3R)-3-Hydroxytetradecanoyl-[acyl-carrier protein] + NADP+ <=> 3-Oxotetradecanoyl-[acp] + NADPH + H+ (R04566, EC 1.1.1.100). Catalysed by 3-oxoacyl-[acyl-carrier protein] reductase: FLP23_04950, FLP23_06415, FLP23_08600.
  Tetradecanoyl-[acp] + Malonyl-[acyl-carrier protein] <=> 3-Oxohexadecanoyl-[acp]. Tetradecanoyl-[acp] + Malonyl-[acyl-carrier protein] <=> 3-Oxohexadecanoyl-[acp] + CO2 + Acyl-carrier protein (R04968, EC 2.3.1.179). Catalysed by 3-oxoacyl-[acyl-carrier-protein] synthase II: fabF.
  3-Oxohexadecanoyl-[acp] <=> (3R)-3-Hydroxypalmitoyl-[acyl-carrier protein]. (3R)-3-Hydroxypalmitoyl-[acyl-carrier protein] + NADP+ <=> 3-Oxohexadecanoyl-[acp] + NADPH + H+ (R04543, EC 1.1.1.100). Catalysed by 3-oxoacyl-[acyl-carrier protein] reductase: FLP23_04950, FLP23_06415, FLP23_08600.
  Propenoyl-CoA <=> Propanoyl-CoA. Propanoyl-CoA + NADP+ <=> Propenoyl-CoA + NADPH + H+ (R00919, EC 1.3.1.-). Catalysed by acrylyl-CoA reductase (NADPH): FLP23_03160.
  Propanoyl-CoA <=> (S)-Methylmalonyl-CoA. ATP + Propanoyl-CoA + HCO3- <=> ADP + Orthophosphate + (S)-Methylmalonyl-CoA (R01859, EC 6.4.1.3). Catalysed by acetyl-CoA/propionyl-CoA/long-chain acyl-CoA carboxylase, biotin carboxylase, biotin carboxyl carrier protein: FLP23_00585; propionyl-CoA/long-chain acyl-CoA carboxylase carboxyl transferase subunit: FLP23_00550.
  (S)-Methylmalonyl-CoA <=> (R)-Methylmalonyl-CoA. (R)-Methylmalonyl-CoA <=> (S)-Methylmalonyl-CoA (R02765, EC 5.1.99.1). Catalysed by methylmalonyl-CoA/ethylmalonyl-CoA epimerase: FLP23_04925, FLP23_05430.
  Catechol <=> 2-Hydroxymuconate semialdehyde. Catechol + Oxygen <=> 2-Hydroxymuconate semialdehyde (R00816, EC 1.13.11.2). Catalysed by catechol 2,3-dioxygenase: FLP23_03395.
  4-Methylcatechol <=> 2-Hydroxy-5-methyl-cis,cis-muconic semialdehyde. 4-Methylcatechol + Oxygen <=> 2-Hydroxy-5-methyl-cis,cis-muconic semialdehyde (R05295, EC 1.13.11.2). Catalysed by catechol 2,3-dioxygenase: FLP23_03395.
  OPC8-CoA <=> trans-2-Enoyl-OPC8-CoA. OPC8-CoA + FAD <=> trans-2-Enoyl-OPC8-CoA + FADH2 (R07888, EC 1.3.3.6). Catalysed by acyl-CoA oxidase: FLP23_03515.
  3-Oxo-OPC8-CoA <=> OPC6-CoA. OPC6-CoA + Acetyl-CoA <=> CoA + 3-Oxo-OPC8-CoA (R07891, EC 2.3.1.16). Catalysed by acetyl-CoA acyltransferase: FLP23_09210.
  OPC6-CoA <=> trans-2-Enoyl-OPC6-CoA. OPC6-CoA + FAD <=> trans-2-Enoyl-OPC6-CoA + FADH2 (R07892, EC 1.3.3.6). Catalysed by acyl-CoA oxidase: FLP23_03515.
  3-Oxo-OPC6-CoA <=> OPC4-CoA. OPC4-CoA + Acetyl-CoA <=> CoA + 3-Oxo-OPC6-CoA (R07895, EC 2.3.1.16). Catalysed by acetyl-CoA acyltransferase: FLP23_09210.
  OPC4-CoA <=> trans-2-Enoyl-OPC4-CoA. OPC4-CoA + FAD <=> trans-2-Enoyl-OPC4-CoA + FADH2 (R07896, EC 1.3.3.6). Catalysed by acyl-CoA oxidase: FLP23_03515.
  3-Oxo-OPC4-CoA <=> (+)-7-Isojasmonic acid CoA. (+)-7-Isojasmonic acid CoA + Acetyl-CoA <=> CoA + 3-Oxo-OPC4-CoA (R07899, EC 2.3.1.16). Catalysed by acetyl-CoA acyltransferase: FLP23_09210.
  Pyruvate <=> Oxaloacetate. ATP + Pyruvate + HCO3- <=> ADP + Orthophosphate + Oxaloacetate (R00344, EC 6.4.1.1). Catalysed by pyruvate carboxylase: FLP23_08030.
  (2S)-Ethylmalonyl-CoA <=> (2R)-Ethylmalonyl-CoA (R09979, EC 5.1.99.1). Catalysed by methylmalonyl-CoA/ethylmalonyl-CoA epimerase: FLP23_04925, FLP23_05430.
  2-Oxoglutarate <=> L-Glutamate. L-Glutamate + NADP+ + H2O <=> 2-Oxoglutarate + Ammonia + NADPH + H+ (R00248, EC 1.4.1.13). Catalysed by glutamate synthase (NADPH) large chain: gltB (FLP23_08820); glutamate synthase (NADPH) small chain: FLP23_08815.
  D-Erythrose 4-phosphate + Glycerone phosphate <=> Sedoheptulose 1,7-bisphosphate. Sedoheptulose 1,7-bisphosphate <=> Glycerone phosphate + D-Erythrose 4-phosphate (R01829, EC 4.1.2.13). Catalysed by fructose-bisphosphate aldolase, class II: fbaA.
  Dolichyl phosphate D-mannose + [Protein]-L-serine <=> (Man)1 (Ser/Thr)1. Dolichyl phosphate D-mannose + [Protein]-L-serine <=> Dolichyl phosphate + G13027 (R07620, EC 2.4.1.109). Catalysed by dolichyl-phosphate-mannose-protein mannosyltransferase: FLP23_05280.
  5-Aminopentanoate <=> 5-Oxopentanoate. 5-Aminopentanoate + 2-Oxoglutarate <=> 5-Oxopentanoate + L-Glutamate (R02274, EC 2.6.1.48). Catalysed by 4-aminobutyrate aminotransferase / (S)-3-amino-2-methylpropionate transaminase / 5-aminovalerate transaminase: FLP23_10180, gabT.
  5-Oxopentanoate <=> Glutarate. 5-Oxopentanoate + NAD+ + H2O <=> Glutarate + NADH + H+ (R02401, EC 1.2.1.20). Catalysed by succinate-semialdehyde dehydrogenase / glutarate-semialdehyde dehydrogenase: FLP23_00800, FLP23_06170.
  Glutaryl-CoA <=> Crotonoyl-CoA. Glutaryl-CoA + Electron-transferring flavoprotein <=> Crotonoyl-CoA + Reduced electron-transferring flavoprotein + CO2 (R02488, EC 1.3.8.6). Catalysed by glutaryl-CoA dehydrogenase: FLP23_00350.
  L-2-Aminoadipate <=> 2-Oxoadipate. L-2-Aminoadipate + 2-Oxoglutarate <=> 2-Oxoadipate + L-Glutamate (R01939, EC 2.6.1.39). Catalysed by 2-aminoadipate transaminase: FLP23_02795.
  D-Glycerate <=> 2-Phospho-D-glycerate. D-Glycerate + ATP <=> 2-Phospho-D-glycerate + ADP (R08572, EC 2.7.1.165). Catalysed by glycerate 2-kinase: FLP23_10445.
  2-Phosphoglycolate <=> Glycolate. 2-Phosphoglycolate + H2O <=> Glycolate + Orthophosphate (R01334, EC 3.1.3.18). Catalysed by phosphoglycolate phosphatase: FLP23_03035.
  Glycolate + Oxygen <=> Glyoxylate + Hydrogen peroxide (R00475, EC 1.1.3.15). Catalysed by glycolate dehydrogenase FAD-linked subunit: FLP23_09820.
  Glyoxylate + L-Glutamate <=> 2-Oxoglutarate + Glycine. Glycine + 2-Oxoglutarate <=> Glyoxylate + L-Glutamate (R00372, EC 2.6.1.-). Catalysed by 2-aminoadipate transaminase: FLP23_02795.
  Glyoxylate <=> Glycine. L-Alanine + Glyoxylate <=> Pyruvate + Glycine (R00369, EC 2.6.1.-). Catalysed by 2-aminoadipate transaminase: FLP23_02795.
  Malonyl-[acp] methyl ester <=> 3-Ketoglutaryl-[acp] methyl ester. Malonyl-[acp] methyl ester + Malonyl-[acyl-carrier protein] <=> 3-Ketoglutaryl-[acp] methyl ester + CO2 + Acyl-carrier protein (R10115, EC 2.3.1.179). Catalysed by 3-oxoacyl-[acyl-carrier-protein] synthase II: fabF.
  3-Ketoglutaryl-[acp] methyl ester <=> 3-Hydroxyglutaryl-[acp] methyl ester. 3-Ketoglutaryl-[acp] methyl ester + NADPH + H+ <=> 3-Hydroxyglutaryl-[acp] methyl ester + NADP+ (R10116, EC 1.1.1.100). Catalysed by 3-oxoacyl-[acyl-carrier protein] reductase: FLP23_04950, FLP23_06415, FLP23_08600.
  Glutaryl-[acp] methyl ester <=> 3-Ketopimeloyl-[acp] methyl ester. Glutaryl-[acp] methyl ester + Malonyl-[acyl-carrier protein] <=> 3-Ketopimeloyl-[acp] methyl ester + CO2 + Acyl-carrier protein (R10119, EC 2.3.1.179). Catalysed by 3-oxoacyl-[acyl-carrier-protein] synthase II: fabF.
  3-Ketopimeloyl-[acp] methyl ester <=> 3-Hydroxypimeloyl-[acp] methyl ester. 3-Ketopimeloyl-[acp] methyl ester + NADPH + H+ <=> 3-Hydroxypimeloyl-[acp] methyl ester + NADP+ (R10120, EC 1.1.1.100). Catalysed by 3-oxoacyl-[acyl-carrier protein] reductase: FLP23_04950, FLP23_06415, FLP23_08600.
  Thiamin monophosphate <=> Thiamin diphosphate. ATP + Thiamin monophosphate <=> ADP + Thiamin diphosphate (R00617, EC 2.7.4.16). Catalysed by thiamine-monophosphate kinase: thiL (FLP23_11840).
  2-Methoxy-6-all-trans-polyprenyl-1,4-benzoquinol <=> 5-Methoxy-2-methyl-3-(all-trans-polyprenyl)benzene-1,4-diol. S-Adenosyl-L-methionine + 2-Methoxy-6-all-trans-polyprenyl-1,4-benzoquinol <=> S-Adenosyl-L-homocysteine + 5-Methoxy-2-methyl-3-(all-trans-polyprenyl)benzene-1,4-diol (R09737, EC 2.1.1.201). Catalysed by demethylmenaquinone methyltransferase / 2-methoxy-6-polyprenyl-1,4-benzoquinol methylase: FLP23_01550.
  D-Xylulose <=> D-Xylulose 5-phosphate. ATP + D-Xylulose <=> ADP + D-Xylulose 5-phosphate (R01639, EC 2.7.1.17). Catalysed by xylulokinase: xylB (FLP23_01105).
  trans-Cinnamate <=> cis-3-(3-Carboxyethenyl)-3,5-cyclohexadiene-1,2-diol. trans-Cinnamate + Oxygen + NADH + H+ <=> cis-3-(3-Carboxyethenyl)-3,5-cyclohexadiene-1,2-diol + NAD+ (R06783, EC 1.14.12.19). Catalysed by 3-phenylpropionate/trans-cinnamate dioxygenase ferredoxin reductase component: FLP23_04760; 3-phenylpropionate/trans-cinnamate dioxygenase ferredoxin component: FLP23_08640.
  (3S)-3-Hydroxyadipyl-CoA <=> 3-Oxoadipyl-CoA. (3S)-3-Hydroxyadipyl-CoA + NAD+ <=> 3-Oxoadipyl-CoA + NADH + H+ (R06941, EC 1.1.1.35). Catalysed by 3-hydroxyacyl-CoA dehydrogenase: FLP23_11410.
  3-Oxoadipyl-CoA <=> Succinyl-CoA. Succinyl-CoA + Acetyl-CoA <=> CoA + 3-Oxoadipyl-CoA (R00829, EC 2.3.1.16). Catalysed by acetyl-CoA acyltransferase: FLP23_09210.
  L-Leucine <=> 4-Methyl-2-oxopentanoate. L-Leucine + 2-Oxoglutarate <=> 4-Methyl-2-oxopentanoate + L-Glutamate (R01090, EC 2.6.1.42). Catalysed by branched-chain amino acid aminotransferase: FLP23_12125.
  4-Methyl-2-oxopentanoate + Thiamin diphosphate <=> 3-Methyl-1-hydroxybutyl-ThPP + CO2 (R07601, EC 1.2.4.4). Catalysed by 2-oxoisovalerate dehydrogenase E1 component subunit alpha: FLP23_02700; 2-oxoisovalerate dehydrogenase E1 component subunit beta: FLP23_02695.
  3-Methyl-1-hydroxybutyl-ThPP + Enzyme N6-(lipoyl)lysine <=> [Dihydrolipoyllysine-residue (2-methylpropanoyl)transferase] S-(3-methylbutanoyl)dihydrolipoyllysine + Thiamin diphosphate (R07602, EC 1.2.4.4). Catalysed by 2-oxoisovalerate dehydrogenase E1 component subunit alpha: FLP23_02700; 2-oxoisovalerate dehydrogenase E1 component subunit beta: FLP23_02695.
  [Dihydrolipoyllysine-residue (2-methylpropanoyl)transferase] S-(3-methylbutanoyl)dihydrolipoyllysine <=> 3-Methylbutanoyl-CoA + Enzyme N6-(dihydrolipoyl)lysine. 3-Methylbutanoyl-CoA + Enzyme N6-(dihydrolipoyl)lysine <=> CoA + [Dihydrolipoyllysine-residue (2-methylpropanoyl)transferase] S-(3-methylbutanoyl)dihydrolipoyllysine (R04097, EC 2.3.1.168). Catalysed by 2-oxoisovalerate dehydrogenase E2 component (dihydrolipoyl transacylase): FLP23_02690.
  L-Galactose <=> L-Galactono-1,4-lactone. L-Galactose + NAD+ <=> L-Galactono-1,4-lactone + NADH + H+ (R07675, EC 1.1.1.122). Catalysed by D-threo-aldose 1-dehydrogenase: FLP23_02440, FLP23_10695.
  (6Z,9Z,12Z,15Z,18Z,21Z)-Tetracosahexaenoyl-CoA => (2E,6Z,9Z,12Z,15Z,18Z,21Z)-Tetracosaheptaenoyl-CoA. (6Z,9Z,12Z,15Z,18Z,21Z)-Tetracosahexaenoyl-CoA + Oxygen <=> (2E,6Z,9Z,12Z,15Z,18Z,21Z)-Tetracosaheptaenoyl-CoA + Hydrogen peroxide (R07934, EC 1.3.3.6). Catalysed by acyl-CoA oxidase: FLP23_03515.
  (6Z,9Z,12Z,15Z,18Z)-Tetracosapentaenoyl-CoA => (2E,6Z,9Z,12Z,15Z,18Z)-Tetracosahexaenoyl-CoA. (6Z,9Z,12Z,15Z,18Z)-Tetracosapentaenoyl-CoA + Oxygen <=> (2E,6Z,9Z,12Z,15Z,18Z)-Tetracosahexaenoyl-CoA + Hydrogen peroxide (R07950, EC 1.3.3.6). Catalysed by acyl-CoA oxidase: FLP23_03515.
  Anthraniloyl-CoA <=> 2-Methylquinolin-4-ol. Anthraniloyl-CoA + 2 Malonyl-CoA <=> 2-Methylquinolin-4-ol + 3 CO2 + 3 CoA (R12049, EC 2.3.1.-). Catalysed by acyl carrier protein: FLP23_09490.
  Indoleglycerol phosphate <=> Indole. Indoleglycerol phosphate <=> Indole + D-Glyceraldehyde 3-phosphate (R02340, EC 4.2.1.20). Catalysed by tryptophan synthase alpha chain: FLP23_08830; tryptophan synthase beta chain: trpB.
  Acetate <=> Acetyl-CoA. ATP + Acetate + CoA <=> AMP + Diphosphate + Acetyl-CoA (R00235, EC 6.2.1.1). Catalysed by acetyl-CoA synthetase: acs (FLP23_00885), acs (FLP23_02540).
  5,10-Methylenetetrahydrofolate <=> 5-Methyltetrahydrofolate. 5-Methyltetrahydrofolate + NAD+ <=> 5,10-Methylenetetrahydrofolate + NADH + H+ (R07168, EC 1.5.1.54). Catalysed by methylenetetrahydrofolate reductase (NADH): FLP23_07555.
  2-Oxo-3-hydroxy-4-phosphobutanoate <=> O-Phospho-4-hydroxy-L-threonine. O-Phospho-4-hydroxy-L-threonine + 2-Oxoglutarate <=> 2-Oxo-3-hydroxy-4-phosphobutanoate + L-Glutamate (R05085, EC 2.6.1.52). Catalysed by phosphoserine aminotransferase: FLP23_04820.
  Pyridoxine phosphate <=> Pyridoxal phosphate. Pyridoxine phosphate + Oxygen <=> Hydrogen peroxide + Pyridoxal phosphate (R00278, EC 1.4.3.5). Catalysed by pyridoxamine 5'-phosphate oxidase: FLP23_05130.
  Thiamin monophosphate <=> Thiamine. Thiamin monophosphate + H2O <=> Thiamine + Orthophosphate (R02135, EC 3.1.3.100). Catalysed by ribosome biogenesis GTPase / thiamine phosphate phosphatase: rsgA (FLP23_10735).
  2-trans,6-trans-Farnesal <=> Farnesoic acid. 2-trans,6-trans-Farnesal + NAD+ + H2O <=> Farnesoic acid + NADH + H+ (R08146, EC 1.2.1.3). Catalysed by aldehyde dehydrogenase (NAD+): FLP23_10005.
  Coenzyme F420-0 <=> Coenzyme F420-1. Coenzyme F420-0 + GTP + L-Glutamate <=> Coenzyme F420-1 + GDP + Orthophosphate (R09399, EC 6.3.2.31). Catalysed by coenzyme F420-0:L-glutamate ligase / coenzyme F420-1:gamma-L-glutamate ligase: FLP23_11765.
  Coenzyme F420-1 <=> Coenzyme F420. Coenzyme F420-1 + GTP + L-Glutamate <=> Coenzyme F420 + GDP + Orthophosphate (R09400, EC 6.3.2.34). Catalysed by coenzyme F420-0:L-glutamate ligase / coenzyme F420-1:gamma-L-glutamate ligase: FLP23_11765.
  L-Threonine <=> 2-Oxobutanoate. L-Threonine <=> 2-Oxobutanoate + Ammonia (R00996, EC 4.3.1.19). Catalysed by threonine dehydratase: FLP23_05840.
  L-Serine <=> O-Acetyl-L-serine. L-Serine + Acetyl-CoA <=> O-Acetyl-L-serine + CoA (R00586, EC 2.3.1.30). Catalysed by serine O-acetyltransferase: FLP23_05540.
  N-Acetyl-D-mannosamine 6-phosphate <=> N-Acetylneuraminate 9-phosphate. N-Acetylneuraminate 9-phosphate + Orthophosphate <=> N-Acetyl-D-mannosamine 6-phosphate + Phosphoenolpyruvate + H2O (R04435, EC 2.5.1.56). Catalysed by N-acetylneuraminate synthase: FLP23_10985.
  Very-long-chain acyl-CoA <=> Very-long-chain alpha-carboxyacyl-CoA. ATP + Very-long-chain acyl-CoA + HCO3- <=> ADP + Orthophosphate + Very-long-chain alpha-carboxyacyl-CoA (R13256, EC 6.4.1.-). Catalysed by acetyl-CoA/propionyl-CoA/long-chain acyl-CoA carboxylase, biotin carboxylase, biotin carboxyl carrier protein: FLP23_00585; propionyl-CoA/long-chain acyl-CoA carboxylase carboxyl transferase subunit: FLP23_00550.
  (2R)-O-Phospho-3-sulfolactate <=> (2R)-3-Sulfolactate. (2R)-O-Phospho-3-sulfolactate + H2O <=> (2R)-3-Sulfolactate + Orthophosphate (R05789, EC 3.1.3.71). Catalysed by 2-phosphosulfolactate phosphatase: FLP23_03805.
  (2R)-3-Sulfolactate <=> 3-Sulfopyruvate. (2R)-3-Sulfolactate + NAD+ <=> 3-Sulfopyruvate + NADH + H+ (R07136, EC 1.1.1.37). Catalysed by malate dehydrogenase: FLP23_04405.
  L-Arginine <=> L-Ornithine + Urea. L-Arginine + H2O <=> L-Ornithine + Urea (R00551, EC 3.5.3.1). Catalysed by arginase: FLP23_10460.
  Propanoyl-CoA <=> Propenoyl-CoA. Propanoyl-CoA + Oxygen <=> Propenoyl-CoA + Hydrogen peroxide (R12356, EC 1.3.3.6). Catalysed by acyl-CoA oxidase: FLP23_03515.
  3-Oxopropanoate <=> Acetyl-CoA. 3-Oxopropanoate + CoA + NAD+ <=> Acetyl-CoA + CO2 + NADH + H+ (R00705, EC 1.2.1.18, 1.2.1.27). Catalysed by malonate-semialdehyde dehydrogenase (acetylating) / methylmalonate-semialdehyde dehydrogenase: FLP23_05970.
  3-Oxopropanoate <=> Acetyl-CoA. 3-Oxopropanoate + CoA + NADP+ <=> Acetyl-CoA + CO2 + NADPH + H+ (R00706, EC 1.2.1.18). Catalysed by malonate-semialdehyde dehydrogenase (acetylating) / methylmalonate-semialdehyde dehydrogenase: FLP23_05970.
  Ascorbate <=> L-Ascorbate 6-phosphate. Protein N(pi)-phospho-L-histidine + Ascorbate <=> Protein histidine + L-Ascorbate 6-phosphate (R07671, EC 2.7.1.194). Catalysed by ascorbate PTS system EIIA or EIIAB component: FLP23_00625; ascorbate PTS system EIIB component: FLP23_00620.
  D-Galacturonate <=> D-Tagaturonate (R01983, EC 5.3.1.12). Catalysed by glucuronate isomerase: uxaC.
  L-Serine <=> Pyruvate. L-Serine <=> Pyruvate + Ammonia (R00220, EC 4.3.1.19). Catalysed by threonine dehydratase: FLP23_05840.
  3-Aminopropanal <=> beta-Alanine. 3-Aminopropanal + NAD+ + H2O <=> beta-Alanine + NADH + H+ (R00904, EC 1.2.1.3). Catalysed by aldehyde dehydrogenase (NAD+): FLP23_10005.
  L-Glutamate + L-Cysteine <=> gamma-L-Glutamyl-L-cysteine. ATP + L-Glutamate + L-Cysteine <=> ADP + Orthophosphate + gamma-L-Glutamyl-L-cysteine (R00894, EC 6.3.2.2). Catalysed by glutamate---cysteine ligase / carboxylate-amine ligase: FLP23_11590.
  UDP-N-acetyl-alpha-D-glucosamine <=> UDP-N-acetyl-2-amino-2-deoxy-D-glucuronate. UDP-N-acetyl-alpha-D-glucosamine + 2 NAD+ + H2O <=> UDP-N-acetyl-2-amino-2-deoxy-D-glucuronate + 2 NADH + 2 H+ (R00421, EC 1.1.1.136). Catalysed by UDP-N-acetyl-D-glucosamine dehydrogenase: FLP23_05090.
  Decaprenol phosphate + UDP-N-acetyl-D-glucosamine <=> GlcNAc-pyrophosphoryldecaprenol. UDP-N-acetyl-D-glucosamine + Decaprenol phosphate <=> UMP + GlcNAc-pyrophosphoryldecaprenol (R12075, EC 2.7.8.35). Catalysed by UDP-GlcNAc:undecaprenyl-phosphate/decaprenyl-phosphate GlcNAc-1-phosphate transferase: FLP23_10370.
  GlcNAc-pyrophosphoryldecaprenol + dTDP-L-rhamnose <=> Rhamnosyl-N-acetyl-glucosaminyl-decaprenyl diphosphate. dTDP-L-rhamnose + GlcNAc-pyrophosphoryldecaprenol <=> dTDP + Rhamnosyl-N-acetyl-glucosaminyl-decaprenyl diphosphate (R12077, EC 2.4.1.289). Catalysed by N-acetylglucosaminyl-diphospho-decaprenol L-rhamnosyltransferase: FLP23_00455.
